Glycerophospholipid metabolism in Acidaminococcus sp. D21
Subsystem of AGORA 1.03 Acidaminococcus sp. D21, a genome-scale metabolic model of Acidaminococcus sp. D21. It holds 55 reactions and 7 genes.

1. 14-methyl-hexa-decanoyl-ACP[acyl-carrier-protein] transferase
   14-methyl-hexa-decanoyl-ACP + CoA ⇌ acyl carrier protein + fa12coa,Anteiso-C17:0 CoA Anteisoheptadecanoyl-CoA  (cytosol)
   Genes: 563191.3.peg.1365

2. 2-methylbutanoyl-CoA[acyl-carrier-protein] transferase
   2-methylbutanoyl-CoA(4-) + acyl carrier protein ⇌ 2-methylbutanoyl-ACP,2-methylbutyryl-ACP + CoA  (cytosol)
   Genes: 563191.3.peg.1365

3. 12-methyl-tetra-decanoyl-ACP[acyl-carrier-protein] transferase
   12-methyl-tetra-decanoyl-ACP + CoA ⇌ acyl carrier protein + fa4coa,Anteiso-C15:0 CoA Anteisopentadecanoyl-CoA  (cytosol)
   Genes: 563191.3.peg.1365

4. 2-methylpropionyl-CoA[acyl-carrier-protein] transferase
   acyl carrier protein + isobutyryl-CoA(4-) ⇌ 2-methylpropionyl-ACP,isobutyryl-ACP + CoA  (cytosol)
   Genes: 563191.3.peg.1365

5. 14-methyl-pentadecanoyl-ACP[acyl-carrier-protein] transferase
   14-methyl-pentadecanoyl-ACP + CoA ⇌ acyl carrier protein + fa6coa,Iso-C16:0 CoA Isohexadecanoyl-CoA  (cytosol)
   Genes: 563191.3.peg.1365

6. 15-methyl-hexa-decanoyl-ACP[acyl-carrier-protein] transferase
   15-methyl-hexa-decanoyl-ACP + CoA ⇌ acyl carrier protein + fa11coa, Iso-C17:0 CoA Isoheptadecanoyl-CoA  (cytosol)
   Genes: 563191.3.peg.1365

7. 13-methyl-tetra-decanoyl-ACP[acyl-carrier-protein] transferase
   13-methyl-tetra-decanoyl-ACP + CoA ⇌ acyl carrier protein + fa3coa,Iso-C15:0 CoA Isopentadecanoyl-CoA  (cytosol)
   Genes: 563191.3.peg.1365

8. 12-methyl-tridecanoyl-ACP[acyl-carrier-protein] transferase
   12-methyl-tridecanoyl-ACP + CoA ⇌ acyl carrier protein + fa1coa,Iso-C14:0 CoA Isotetradecanoyl-CoA  (cytosol)
   Genes: 563191.3.peg.1365

9. 3-methylbutanoyl-CoA[acyl-carrier-protein] transferase
   acyl carrier protein + Isovaleryl-CoA ⇌ 3-methylbutanoyl-ACP,isovaleryl-ACP + CoA  (cytosol)
   Genes: 563191.3.peg.1365

10. hexadecanoyl-ACP[acyl-carrier-protein] transferase
   CoA + Palmitoyl-ACP (n-C16:0ACP) ⇌ acyl carrier protein + Palmitoyl-CoA (n-C16:0CoA)  (cytosol)
   Genes: 563191.3.peg.1365

11. stearyl-ACP[acyl-carrier-protein] transferase
   CoA + Octadecanoyl-ACP (n-C18:0ACP) ⇌ acyl carrier protein + Stearoyl-CoA (n-C18:0CoA)  (cytosol)
   Genes: 563191.3.peg.1365

12. tetradecanoyl-ACP[acyl-carrier-protein] transferase
   CoA + Myristoyl-ACP (n-C14:0ACP) ⇌ acyl carrier protein + Tetradecanoyl-CoA (n-C14:0CoA)  (cytosol)
   Genes: 563191.3.peg.1365

13. isotetradecanoyl-glycerol-3-phosphate O-acyltransferase
   Glycerol 3-phosphate + H+ + fa1coa,Iso-C14:0 CoA Isotetradecanoyl-CoA → 1-isotetradecanoyl-sn-glycerol 3-phosphate (12-methyl-tridecanoyl, iso-C14) + CoA  (cytosol)
   Genes: 563191.3.peg.1368

14. isopentadecanoyl-glycerol-3-phosphate O-acyltransferase
   Glycerol 3-phosphate + H+ + fa3coa,Iso-C15:0 CoA Isopentadecanoyl-CoA → 1-isopentadecanoyl-sn-glycerol 3-phosphate (13-methyl-tetradecanoyl, iso-C15) + CoA  (cytosol)
   Genes: 563191.3.peg.1368

15. isoheptadecanoyl-glycerol-3-phosphate O-acyltransferase
   Glycerol 3-phosphate + fa11coa, Iso-C17:0 CoA Isoheptadecanoyl-CoA → 1-isoheptadecanoyl-sn-glycerol 3-phosphate (15-methyl-hexadecanoyl, iso-C17) + CoA  (cytosol)
   Genes: 563191.3.peg.1368

16. isohexadecanoyl-glycerol-3-phosphate O-acyltransferase
   Glycerol 3-phosphate + H+ + fa6coa,Iso-C16:0 CoA Isohexadecanoyl-CoA → 1-isohexadecanoyl-sn-glycerol 3-phosphate (14-methyl-pentadecanoyl, iso-C16) + CoA  (cytosol)
   Genes: 563191.3.peg.1368

17. anteisopentadecanoyl-glycerol-3-phosphate O-acyltransferase
   fa4coa,Anteiso-C15:0 CoA Anteisopentadecanoyl-CoA + Glycerol 3-phosphate + H+ → 1-anteisopentadecanoyl-sn-glycerol 3-phosphate (12-methyl-tetradecanoyl, anteiso-C15) + CoA  (cytosol)
   Genes: 563191.3.peg.1368

18. anteisoheptadecanoyl-glycerol-3-phosphate O-acyltransferase
   fa12coa,Anteiso-C17:0 CoA Anteisoheptadecanoyl-CoA + Glycerol 3-phosphate → 1-anteisoheptadecanoyl-sn-glycerol 3-phosphate (14-methyl-hexadecanoyl, anteiso-C17) + CoA  (cytosol)
   Genes: 563191.3.peg.1368

19. CDP-diacylglycerol synthetase (n-C12:0), EC 2.7.7.41
   CTP + H+ + 1,2-didodecanoyl-sn-glycerol 3-phosphate → CDP-1,2-didodecanoylglycerol + Diphosphate  (cytosol)
   Genes: 563191.3.peg.1350

20. CDP-diacylglycerol synthetase (n-C14:0), EC 2.7.7.41
   CTP + H+ + 1,2-ditetradecanoyl-sn-glycerol 3-phosphate → CDP-1,2-ditetradecanoylglycerol + Diphosphate  (cytosol)
   Genes: 563191.3.peg.1350

21. CDP-diacylglycerol synthetase (n-C14:1), EC 2.7.7.41
   CTP + H+ + 1,2-ditetradec-7-enoyl-sn-glycerol 3-phosphate → CDP-1,2-ditetradec-7-enoylglycerol + Diphosphate  (cytosol)
   Genes: 563191.3.peg.1350

22. CDP-diacylglycerol synthetase (n-C16:0), EC 2.7.7.41
   CTP + H+ + 1,2-dihexadecanoyl-sn-glycerol 3-phosphate → CDP-1,2-dihexadecanoylglycerol + Diphosphate  (cytosol)
   Genes: 563191.3.peg.1350

23. CDP-diacylglycerol synthetase (n-C16:1), EC 2.7.7.41
   CTP + H+ + 1,2-dihexadec-9-enoyl-sn-glycerol 3-phosphate → CDP-1,2-dihexadec-9-enoylglycerol + Diphosphate  (cytosol)
   Genes: 563191.3.peg.1350

24. CDP-diacylglycerol synthetase (n-C18:0), EC 2.7.7.41
   CTP + H+ + 1,2-dioctadecanoyl-sn-glycerol 3-phosphate → CDP-1,2-dioctadecanoylglycerol + Diphosphate  (cytosol)
   Genes: 563191.3.peg.1350

25. CDP-diacylglycerol synthetase (n-C18:1), EC 2.7.7.41
   CTP + H+ + 1,2-dioctadec-11-enoyl-sn-glycerol 3-phosphate → CDP-1,2-dioctadec-11-enoylglycerol + Diphosphate  (cytosol)
   Genes: 563191.3.peg.1350

26. anteisopentadecanoyl-phosphatidate cytidylyltransferase
   CTP + H+ + 1,2-dianteisopentadecanoyl-sn-glycerol 3-phosphate (12-methyl-tetradecanoyl, anteiso-C15) → CDP-1,2-dianteisopentadecanoylglycerol (12-methyl-tetradecanoyl, anteiso-C15) + Diphosphate  (cytosol)
   Genes: 563191.3.peg.1350

27. anteisoheptadecanoyl-phosphatidate cytidylyltransferase
   CTP + H+ + 1,2-dianteisoheptadecanoyl-sn-glycerol 3-phosphate (14-methyl-hexadecanoyl, anteiso-C17) → CDP-1,2-dianteisoheptadecanoylglycerol (14-methyl-hexadecanoyl, anteiso-C17) + Diphosphate  (cytosol)
   Genes: 563191.3.peg.1350

28. isotetradecanoyl-phosphatidate cytidylyltransferase
   CTP + H+ + 1,2-diisotetradecanoyl-sn-glycerol 3-phosphate (12-methyl-tridecanoyl, iso-C14) → CDP-1,2-diisotetradecanoylglycerol (12-methyl-tridecanoyl, iso-C14) + Diphosphate  (cytosol)
   Genes: 563191.3.peg.1350

29. isopentadecanoyl-phosphatidate cytidylyltransferase
   CTP + H+ + 1,2-diisopentadecanoyl-sn-glycerol 3-phosphate (13-methyl-tetradecanoyl, iso-C15) → CDP-1,2-diisopentadecanoylglycerol (13-methyl-tetradecanoyl, iso-C15) + Diphosphate  (cytosol)
   Genes: 563191.3.peg.1350

30. isohexadecanoyl-phosphatidate cytidylyltransferase
   CTP + H+ + 1,2-diisohexadecanoyl-sn-glycerol 3-phosphate (14-methyl-pentadecanoyl, iso-C16) → CDP-1,2-diisohexadecanoylglycerol (14-methyl-pentadecanoyl, iso-C16) + Diphosphate  (cytosol)
   Genes: 563191.3.peg.1350

31. isoheptadecanoyl-phosphatidate cytidylyltransferase
   CTP + H+ + 1,2-diisoheptadecanoyl-sn-glycerol 3-phosphate (15-methyl-hexadecanoyl, iso-C17) → CDP-1,2-diisoheptadecanoylglycerol (15-methyl-hexadecanoyl, iso-C17) + Diphosphate  (cytosol)
   Genes: 563191.3.peg.1350

32. glycerol-3-phosphate acyltransferase (C12:0), EC 2.3.1.15
   Dodecanoyl-ACP (n-C12:0ACP) + Glycerol 3-phosphate → 1-acyl-sn-glycerol 3-phosphate(2-) + acyl carrier protein  (cytosol)
   Genes: 563191.3.peg.1368

33. glycerol-3-phosphate acyltransferase (C14:0), EC 2.3.1.15
   Glycerol 3-phosphate + Myristoyl-ACP (n-C14:0ACP) → 1-tetradecanoyl-sn-glycerol 3-phosphate + acyl carrier protein  (cytosol)
   Genes: 563191.3.peg.1368

34. glycerol-3-phosphate acyltransferase (C14:1), EC 2.3.1.15
   Glycerol 3-phosphate + cis-tetradec-7-enoyl-[acyl-carrier protein] (n-C14:1) → 1-tetradec-7-enoyl-sn-glycerol 3-phosphate + acyl carrier protein  (cytosol)
   Genes: 563191.3.peg.1368

35. glycerol-3-phosphate acyltransferase (C16:0), EC 2.3.1.15
   Glycerol 3-phosphate + Palmitoyl-ACP (n-C16:0ACP) → 1-hexadecanoyl-sn-glycerol 3-phosphate + acyl carrier protein  (cytosol)
   Genes: 563191.3.peg.1368

36. glycerol-3-phosphate acyltransferase (C16:1), EC 2.3.1.15
   Glycerol 3-phosphate + cis-hexadec-9-enoyl-[acyl-carrier protein] (n-C16:1) → 1-hexadec-9-enoyl-sn-glycerol 3-phosphate + acyl carrier protein  (cytosol)
   Genes: 563191.3.peg.1368

37. glycerol-3-phosphate acyltransferase (C18:0), EC 2.3.1.15
   Glycerol 3-phosphate + Octadecanoyl-ACP (n-C18:0ACP) → 1-octadecanoyl-sn-glycerol 3-phosphate + acyl carrier protein  (cytosol)
   Genes: 563191.3.peg.1368

38. glycerol-3-phosphate acyltransferase (C18:1), EC 2.3.1.15
   Glycerol 3-phosphate + cis-octadec-11-enoyl-[acyl-carrier protein] (n-C18:1) → 1-octadec-11-enoyl-sn-glycerol 3-phosphate + acyl carrier protein  (cytosol)
   Genes: 563191.3.peg.1368

39. glycerol-3-phosphate cytidylyltransferase, EC 2.7.7.39
   CTP + Glycerol 3-phosphate + H+ → CDPglycerol + Diphosphate  (cytosol)
   Genes: 563191.3.peg.1510

40. Glycerol-3-Phosphate Dehydrogenase (NAD), EC 1.1.1.8, 1.1.1.94
   Glycerol 3-phosphate + NAD+ ⇌ Dihydroxyacetone phosphate + H+ + NADH  (cytosol)
   Genes: 563191.3.peg.235

41. Alkaline Phosphatase, EC 3.1.3, 3.1.3.1, 3.1.3.2
   Dihydroxyacetone phosphate + H2O → glycerone + phosphate  (cytosol)
   Genes: 563191.3.peg.289

42. glycerol-3-phosphate dehydrogenase (NADP), EC 1.1.1.94
   Glycerol 3-phosphate + NADP+ ⇌ Dihydroxyacetone phosphate + H+ + NADPH  (cytosol)
   Genes: 563191.3.peg.235

43. Phosphatidylserine decarboxylase (n-C12:0), EC 4.1.1.65
   H+ + phosphatidylserine (didodecanoyl, n-C12:0) → CO2 + phosphatidylethanolamine (didodecanoyl, n-C12:0)  (cytosol)
   Genes: 563191.3.peg.241

44. Phosphatidylserine decarboxylase (n-C14:0)
   H+ + phosphatidylserine (ditetradecanoyl, n-C14:0) → CO2 + phosphatidylethanolamine (ditetradecanoyl, n-C14:0)  (cytosol)
   Genes: 563191.3.peg.241

45. Phosphatidylserine decarboxylase (n-C14:1)
   H+ + phosphatidylserine (ditetradec-7-enoyl, n-C14:1) → CO2 + phosphatidylethanolamine (ditetradec-7-enoyl, n-C14:1)  (cytosol)
   Genes: 563191.3.peg.241

46. Phosphatidylserine decarboxylase (n-C16:0), EC 4.1.1.65
   H+ + phosphatidylserine (dihexadecanoyl, n-C16:0) → CO2 + phosphatidylethanolamine (dihexadecanoyl, n-C16:0)  (cytosol)
   Genes: 563191.3.peg.241

47. Phosphatidylserine decarboxylase (n-C16:1), EC 4.1.1.65
   H+ + phosphatidylserine (dihexadec-9-enoyl, n-C16:1) → CO2 + phosphatidylethanolamine (dihexadec-9enoyl, n-C16:1)  (cytosol)
   Genes: 563191.3.peg.241

48. Phosphatidylserine decarboxylase (n-C18:0), EC 4.1.1.65
   H+ + phosphatidylserine (dioctadecanoyl, n-C18:0) → CO2 + phosphatidylethanolamine (dioctadecanoyl, n-C18:0)  (cytosol)
   Genes: 563191.3.peg.241

49. Phosphatidylserine decarboxylase (n-C18:1), EC 4.1.1.65
   H+ + phosphatidylserine (dioctadec-11-enoyl, n-C18:1) → CO2 + phosphatidylethanolamine (dioctadec-11-enoyl, n-C18:1)  (cytosol)
   Genes: 563191.3.peg.241

50. anteisopentadecanoyl-phosphatidylserine decarboxylase
   H+ + Phosphatidylserine (12-methyl-tetradecanoyl, anteiso-C15) → CO2 + Phosphatidylethanolamine (12-methyl-tetradecanoyl, anteiso-C15)  (cytosol)
   Genes: 563191.3.peg.241

51. anteisoheptadecanoyl-phosphatidylserine decarboxylase
   H+ + Phosphatidylserine (14-methyl-hexadecanoyl, anteiso-C17) → CO2 + Phosphatidylethanolamine (14-methyl-hexadecanoyl, anteiso-C17)  (cytosol)
   Genes: 563191.3.peg.241

52. isotetradecanoyl-phosphatidylserine decarboxylase
   H+ + Phosphatidylserine (12-methyl-tridecanoyl, iso-C14) → CO2 + Phosphatidylethanolamine (12-methyl-tridecanoyl, iso-C14)  (cytosol)
   Genes: 563191.3.peg.241

53. isopentadecanoyl-phosphatidylserine decarboxylase
   H+ + Phosphatidylserine (13-methyl-tetradecanoyl, iso-C15) → CO2 + Phosphatidylethanolamine (13-methyl-tetradecanoyl, iso-C15)  (cytosol)
   Genes: 563191.3.peg.241

54. isohexadecanoyl-phosphatidylserine decarboxylase
   H+ + Phosphatidylserine (14-methyl-pentadecanoyl, iso-C16) → CO2 + Phosphatidylethanolamine (14-methyl-pentadecanoyl, iso-C16)  (cytosol)
   Genes: 563191.3.peg.241

55. isoheptadecanoyl-phosphatidylserine decarboxylase
   H+ + Phosphatidylserine (15-methyl-hexadecanoyl, iso-C17) → CO2 + Phosphatidylethanolamine (15-methyl-hexadecanoyl, iso-C17)  (cytosol)
   Genes: 563191.3.peg.241

Genes: 563191.3.peg.1365, 563191.3.peg.289, 563191.3.peg.1350, 563191.3.peg.1368, 563191.3.peg.1510, 563191.3.peg.235, 563191.3.peg.241